One subsystem of Path2Models BMID000000142055, a genome-scale metabolic model of Pseudomonas denitrificans ATCC 13867: 24 reactions and 22 genes.
The model assigns no subsystems; reactions are grouped by the KEGG pathway of their KEGG reaction, so a group may be only a fragment of its pathway. Arrows are two-way because the pipeline did not curate directions.

1. Homogentisate:oxygen 1,2-oxidoreductase (decyclizing), EC 1.13.11.5
   H(+) + 4-maleylacetoacetate <=> homogentisate + dioxygen  (intracellular)
   Genes: H681_13115
   KEGG R02519

2. 4-Hydroxyphenylpyruvate:oxygen oxidoreductase (hydroxylating,decarboxylating), EC 1.13.11.27
   CO(2) + homogentisate <=> 3-(4-hydroxyphenyl)pyruvate + dioxygen  (intracellular)
   Genes: H681_08345
   KEGG R02521

3. L-tyrosine:2-oxoglutarate aminotransferase, EC 2.6.1.1, 2.6.1.5, 2.6.1.57, 2.6.1.9
   2-oxoglutarate + L-tyrosine zwitterion <=> 3-(4-hydroxyphenyl)pyruvate + L-glutamate  (intracellular)
   Genes: H681_05455 or H681_17110 or H681_16815 or H681_17045
   KEGG R00734

4. L-Tyrosine:oxygen oxidoreductase (deaminating), EC 1.4.3.2
   H(+) + H2O + dioxygen + L-tyrosine zwitterion <=> H(+) + NH4(+) + 3-(4-hydroxyphenyl)pyruvate + hydrogen peroxide  (intracellular)
   Genes: H681_05455 or H681_16815 or H681_17045 or H681_17110
   KEGG R00729

5. L-tyrosine:pyruvate aminotransferase, EC 2.6.1.58
   pyruvate + L-tyrosine zwitterion <=> 3-(4-hydroxyphenyl)pyruvate + L-alanine zwitterion  (intracellular)
   Genes: H681_05455 or H681_16815 or H681_17045 or H681_17110
   KEGG R09254

6. L-Normetanephrine:oxygen oxidoreductase (deaminating) (copper-containing), EC 1.4.3.4
   H2O + dioxygen + L-Normetanephrine <=> NH4(+) + 3-methoxy-4-hydroxyphenylglycolaldehyde + hydrogen peroxide  (intracellular)
   Genes: H681_01910 or H681_19690 or H681_19710 or H681_20780
   KEGG R04893

7. L-Metanephrine:oxygen oxidoreductase (deaminating) (flavin-containing), EC 1.4.3.4
   H(+) + H2O + dioxygen + Metanephrine <=> H(+) + 3-methoxy-4-hydroxyphenylglycolaldehyde + hydrogen peroxide + methylammonium  (intracellular)
   Genes: H681_01910 or H681_19690 or H681_19710 or H681_20780
   KEGG R04894

8. 4-[(1R)-1-Hydroxy-2-(methylamino)ethyl]-1,2-benzenediol:oxygen oxidoreductase(deaminating)(flavin-containing), EC 1.4.3.4
   H2O + R-adrenaline + dioxygen <=> 3,4-dihydroxymandelaldehyde + hydrogen peroxide + methylammonium  (intracellular)
   Genes: H681_01910 or H681_19690 or H681_19710 or H681_20780
   KEGG R02919

9. 4-[(1R)-2-Amino-1-hydroxyethyl]-1,2-benzenediol:oxygen oxidoreductase(deaminating)(flavin-containing), EC 1.4.3.4
   H(+) + H2O + dioxygen + noradrenaline <=> H(+) + NH4(+) + 3,4-dihydroxymandelaldehyde + hydrogen peroxide  (intracellular)
   Genes: H681_01910 or H681_19690 or H681_19710 or H681_20780
   KEGG R02532

10. 3,4-dihydroxyphenylethyleneglycol:NAD+ oxidoreductase, EC 1.1.1.1
   3,4-dihydroxyphenylethyleneglycol + NAD(+) <=> H(+) + NADH(2-) + 3,4-dihydroxymandelaldehyde  (intracellular)
   Genes: H681_07690 or H681_12350 or H681_24465
   KEGG R04880

11. 5-carboxymethyl-2-hydroxymuconic-semialdehyde:NAD+ oxidoreductase, EC 1.1.1.312, 1.2.1.45, 1.2.1.60
   2 H(+) + NADH(2-) + (3E)-5-oxopent-3-ene-1,2,5-tricarboxylate <=> 5-Carboxymethyl-2-hydroxymuconic semialdehyde + H2O + NAD(+)  (intracellular)
   Genes: H681_09010
   KEGG R04418

12. 3,4-Dihydroxyphenylacetate:oxygen 2,3-oxidoreductase (decyclizing), EC 1.13.11.15
   H(+) + 5-Carboxymethyl-2-hydroxymuconic semialdehyde <=> dioxygen + (3,4-dihydroxyphenyl)acetate  (intracellular)
   Genes: H681_09005
   KEGG R03303

13. 4-(2-Aminoethyl)-1,2-benzenediol:oxygen oxidoreductase(deaminating)(flavin-containing), EC 1.4.3.21, 1.4.3.4, 1.4.3.6, 1.4.9.2
   H2O + dopamine + dioxygen <=> 3,4-dihydroxyphenylacetaldehyde + NH4(+) + hydrogen peroxide  (intracellular)
   Genes: H681_01910 or H681_19690 or H681_19710 or H681_20780
   KEGG R04300

14. 3-Methoxytyramine:oxygen oxidoreductase (deaminating) (copper-containing), EC 1.4.3.4
   H2O + 3-methoxytyramine + dioxygen <=> NH4(+) + hydrogen peroxide + (4-hydroxy-3-methoxyphenyl)acetaldehyde  (intracellular)
   Genes: H681_01910 or H681_19690 or H681_19710 or H681_20780
   KEGG R04890

15. Tyramine:oxygen oxidoreductase(deaminating)(flavin-containing), EC 1.4.3.21, 1.4.3.22, 1.4.3.4, 1.4.3.6, 1.4.9.2
   H2O + dioxygen + tyramine <=> NH4(+) + hydrogen peroxide + (4-hydroxyphenyl)acetaldehyde  (intracellular)
   Genes: H681_01910 or H681_19690 or H681_19710 or H681_20780
   KEGG R02382

16. 4-Hydroxyphenylethanol:NAD+ oxidoreductase, EC 1.1.1.1, 1.1.1.90
   H(+) + NADH(2-) + (4-hydroxyphenyl)acetaldehyde <=> 2-(4-hydroxyphenyl)ethanol + NAD(+)  (intracellular)
   Genes: H681_06380
   KEGG R04304

17. 5-carboxymethyl-2-hydroxymuconic-semialdehyde:NADP+ oxidoreductase, EC 1.1.1.312, 1.2.1.45
   H(+) + H(+) + (3E)-5-oxopent-3-ene-1,2,5-tricarboxylate + NADPH <=> 5-Carboxymethyl-2-hydroxymuconic semialdehyde + H2O + NADP(+)  (intracellular)
   Genes: H681_09010
   KEGG R04419

18. 5-Carboxymethyl-2-hydroxymuconate delta2,delta4-2-oxo,delta3-isomerase, EC 5.3.3.10
   (3E)-5-oxopent-3-ene-1,2,5-tricarboxylate <=> 5-Carboxy-2-oxohept-3-enedioate  (intracellular)
   Genes: H681_09000
   KEGG R04379

19. 5-oxopent-3-ene-1,2,5-tricarboxylate carboxy-lyase, EC 4.1.1.68
   H(+) + 5-Carboxy-2-oxohept-3-enedioate <=> CO(2) + 2-oxohept-3-enedioate  (intracellular)
   Genes: H681_09015 or H681_09020
   KEGG R04380

20. R04895, EC 4.2.1.-
   2-oxohept-3-enedioate + H2O <=> 4-hydroxy-2-ketopimelate  (intracellular)
   Genes: H681_08990
   KEGG R04895, R06897

21. 4-hydroxy-2-oxo-heptandioate succinate semialdehyde-lyase (pyruvate-forming), EC 4.1.2.-, 4.1.2.n4
   4-oxobutanoate + pyruvate <=> 4-hydroxy-2-ketopimelate  (intracellular)
   Genes: H681_08985
   KEGG R01645, R01647

22. R04131, EC 4.2.1.-
   H2O + 2-Oxohept-3-enedioate <=> 4-hydroxy-2-ketopimelate  (intracellular)
   Genes: H681_08990
   KEGG R04131, R04132

23. R04134, EC 5.3.3.-
   2-oxohept-3-enedioate <=> 2-Oxohept-3-enedioate  (intracellular)
   Genes: H681_09015 or H681_09020
   KEGG R04134

24. 4-fumarylacetoacetate fumarylhydrolase, EC 3.7.1.2
   H2O + 4-fumarylacetoacetate(2-) <=> H(+) + acetoacetate + fumarate(2-)  (intracellular)
   Genes: H681_13120
   KEGG R01364

Genes: H681_08345, H681_01910, H681_19690, H681_19710, H681_20780, H681_07690, H681_12350, H681_24465, H681_13115, H681_09005, H681_09000, H681_09015, H681_09020, H681_08990, H681_08985, H681_09010, H681_06380, H681_05455, H681_17110, H681_16815, H681_17045, H681_13120

Subsystem: Tyrosine metabolism